Pathway: Metabolic pathways - Mycetocola spongiae (part 3 of 6)
KEGG pathway mspo01100
Organism: Mycetocola spongiae (Prokaryotes > Bacteria > Actinomycetota > Mycetocola)
Genes are placed on KEGG's reference pathway by orthology. The organism may not use every step.

Riboflavin biosynthesis, plants and bacteria, GTP => riboflavin/FMN/FAD (module M00125, partly present):
(2) 2,5-Diamino-6-(5-phospho-D-ribosylamino)pyrimidin-4(3H)-one <=> 5-Amino-6-(5'-phosphoribosylamino)uracil. 2,5-Diamino-6-(5-phospho-D-ribosylamino)pyrimidin-4(3H)-one + H2O <=> 5-Amino-6-(5'-phosphoribosylamino)uracil + Ammonia (R03459, EC 3.5.4.26). Catalysed by diaminohydroxyphosphoribosylaminopyrimidine deaminase / 5-amino-6-(5-phosphoribosylamino)uracil reductase: ribD (KXZ72_07215).
(3) 5-Amino-6-(5'-phosphoribosylamino)uracil <=> 5-Amino-6-(5'-phospho-D-ribitylamino)uracil. 5-Amino-6-(5'-phospho-D-ribitylamino)uracil + NADP+ <=> 5-Amino-6-(5'-phosphoribosylamino)uracil + NADPH + H+ (R03458, EC 1.1.1.193). Catalysed by diaminohydroxyphosphoribosylaminopyrimidine deaminase / 5-amino-6-(5-phosphoribosylamino)uracil reductase: ribD.
(4) 5-Amino-6-(5'-phospho-D-ribitylamino)uracil <=> 5-Amino-6-(1-D-ribitylamino)uracil. Reaction R07280. No gene is listed for this step.
(5) New starting compound: D-Ribulose 5-phosphate <=> L-3,4-Dihydroxybutan-2-one 4-phosphate. D-Ribulose 5-phosphate <=> L-3,4-Dihydroxybutan-2-one 4-phosphate + Formate (R07281, EC 4.1.99.12). Catalysed by 3,4-dihydroxy 2-butanone 4-phosphate synthase / GTP cyclohydrolase II: ribA.
(6) 5-Amino-6-(1-D-ribitylamino)uracil + L-3,4-Dihydroxybutan-2-one 4-phosphate <=> 6,7-Dimethyl-8-(D-ribityl)lumazine. 5-Amino-6-(1-D-ribitylamino)uracil + L-3,4-Dihydroxybutan-2-one 4-phosphate <=> 6,7-Dimethyl-8-(D-ribityl)lumazine + 2 H2O + Orthophosphate (R04457, EC 2.5.1.78). Catalysed by 6,7-dimethyl-8-ribityllumazine synthase: ribH (KXZ72_07230).
(7) 6,7-Dimethyl-8-(D-ribityl)lumazine <=> Riboflavin. 2 6,7-Dimethyl-8-(D-ribityl)lumazine <=> Riboflavin + 5-Amino-6-(1-D-ribitylamino)uracil (R00066, EC 2.5.1.9). Catalysed by riboflavin synthase: KXZ72_07220.
(8) Riboflavin <=> FMN. ATP + Riboflavin <=> ADP + FMN (R00549, EC 2.7.1.26). Catalysed by riboflavin kinase / FMN adenylyltransferase: KXZ72_05400.
(9) FMN <=> FAD. ATP + FMN <=> Diphosphate + FAD (R00161, EC 2.7.7.2). Catalysed by riboflavin kinase / FMN adenylyltransferase: KXZ72_05400.

Methionine biosynthesis, aspartate => homoserine => methionine (module M00017, partly present):
(1) L-Aspartate <=> 4-Phospho-L-aspartate. Reaction R00480 (KXZ72_07500), as in step 1 of module M00016.
(2) 4-Phospho-L-aspartate <=> L-Aspartate 4-semialdehyde. Reaction R02291 (KXZ72_07495), as in step 2 of module M00016.
(3) L-Aspartate 4-semialdehyde <=> L-Homoserine. Reaction R01773 (KXZ72_05710), as in step 3 of module M00018. Alternatively: Reaction R01775 (KXZ72_05710), as in step 3 of module M00018.
(4) L-Homoserine <=> O-Succinyl-L-homoserine. Succinyl-CoA + L-Homoserine <=> CoA + O-Succinyl-L-homoserine (R01777, EC 2.3.1.46). Catalysed by homoserine O-acetyltransferase/O-succinyltransferase: KXZ72_06275.
(5) O-Succinyl-L-homoserine <=> L-Cystathionine. O-Succinyl-L-homoserine + L-Cysteine <=> L-Cystathionine + Succinate (R03260, EC 2.5.1.48). Catalysed by cystathionine gamma-synthase: KXZ72_07645.
(6) From the product of step 3: L-Homoserine <=> O-Phospho-L-homoserine. Reaction R01771 (thrB), as in step 4 of module M00018.
(7) O-Phospho-L-homoserine <=> L-Cystathionine. Reaction R13363. No gene is listed for this step.
(8) L-Cystathionine <=> L-Homocysteine. L-Cystathionine + H2O <=> L-Homocysteine + Ammonia + Pyruvate (R01286, EC 4.4.1.13). Catalysed by cysteine-S-conjugate beta-lyase: KXZ72_09375.
(9) L-Homocysteine <=> L-Methionine. Reaction R00946 or R04405. No gene is listed for this step.

Heme biosynthesis, plants and bacteria, glutamate => heme (module M00121, partly present):
(1) L-Glutamate <=> L-Glutamyl-tRNA(Glu). tRNA(Glu) + L-Glutamate + ATP <=> L-Glutamyl-tRNA(Glu) + Diphosphate + AMP (R05578, EC 6.1.1.17). Catalysed by glutamyl-tRNA synthetase: gltX (KXZ72_14570).
(2) L-Glutamyl-tRNA(Glu) <=> (S)-4-Amino-5-oxopentanoate. L-Glutamyl-tRNA(Glu) + NADPH + H+ <=> (S)-4-Amino-5-oxopentanoate + tRNA(Glu) + NADP+ (R04109, EC 1.2.1.70). Catalysed by glutamyl-tRNA reductase: KXZ72_01390.
(3) (S)-4-Amino-5-oxopentanoate <=> 5-Aminolevulinate. 5-Aminolevulinate <=> (S)-4-Amino-5-oxopentanoate (R02272, EC 5.4.3.8). Catalysed by glutamate-1-semialdehyde 2,1-aminomutase: hemL (KXZ72_01430).
(4) 5-Aminolevulinate <=> Porphobilinogen. 2 5-Aminolevulinate <=> Porphobilinogen + 2 H2O (R00036, EC 4.2.1.24). Catalysed by porphobilinogen synthase: hemB (KXZ72_01425).
(5) Porphobilinogen <=> Hydroxymethylbilane. 4 Porphobilinogen + H2O <=> Hydroxymethylbilane + 4 Ammonia (R00084, EC 2.5.1.61). Catalysed by hydroxymethylbilane synthase: hemC (KXZ72_01415).
(6) Hydroxymethylbilane <=> Uroporphyrinogen III. Reaction R03165. No gene is listed for this step.
(7) Uroporphyrinogen III <=> Coproporphyrinogen III. Uroporphyrinogen III <=> Coproporphyrinogen III + 4 CO2 (R03197, EC 4.1.1.37). Catalysed by uroporphyrinogen decarboxylase: hemE (KXZ72_01395).
(8) Coproporphyrinogen III <=> Protoporphyrinogen IX. Reaction R03220 or R06895. No gene is listed for this step.
(9) Protoporphyrinogen IX <=> Protoporphyrin. Protoporphyrinogen IX + 3 Oxygen <=> Protoporphyrin + 3 Hydrogen peroxide (R03222, EC 1.3.3.4). Catalysed by protoporphyrinogen/coproporphyrinogen III oxidase: KXZ72_01400.
(10) Protoporphyrin <=> Heme. Protoporphyrin + Fe2+ <=> Heme + 2 H+ (R00310, EC 4.98.1.1). Catalysed by protoporphyrin/coproporphyrin ferrochelatase: KXZ72_01410.

Menaquinone biosynthesis, chorismate (+ polyprenyl-PP) => menaquinol (module M00116, partly present):
(1) Chorismate <=> Isochorismate (R01717, EC 5.4.4.2). Catalysed by menaquinone-specific isochorismate synthase: KXZ72_08030.
(2) Isochorismate <=> 2-Succinyl-5-enolpyruvyl-6-hydroxy-3-cyclohexene-1-carboxylate. Isochorismate + 2-Oxoglutarate <=> 2-Succinyl-5-enolpyruvyl-6-hydroxy-3-cyclohexene-1-carboxylate + CO2 (R08165, EC 2.2.1.9). Catalysed by 2-succinyl-5-enolpyruvyl-6-hydroxy-3-cyclohexene-1-carboxylate synthase: menD (KXZ72_08065).
(3) 2-Succinyl-5-enolpyruvyl-6-hydroxy-3-cyclohexene-1-carboxylate <=> (1R,6R)-6-Hydroxy-2-succinylcyclohexa-2,4-diene-1-carboxylate. Reaction R08166. No gene is listed for this step.
(4) (1R,6R)-6-Hydroxy-2-succinylcyclohexa-2,4-diene-1-carboxylate <=> 2-Succinylbenzoate. 2-Succinylbenzoate + H2O <=> (1R,6R)-6-Hydroxy-2-succinylcyclohexa-2,4-diene-1-carboxylate (R04031, EC 4.2.1.113). Catalysed by o-succinylbenzoate synthase: KXZ72_08150.
(5) 2-Succinylbenzoate <=> 2-Succinylbenzoyl-CoA. ATP + 2-Succinylbenzoate + CoA <=> AMP + Diphosphate + 2-Succinylbenzoyl-CoA (R04030, EC 6.2.1.26). Catalysed by o-succinylbenzoate---CoA ligase: KXZ72_08085.
(6) 2-Succinylbenzoyl-CoA <=> 1,4-Dihydroxy-2-naphthoyl-CoA. 2-Succinylbenzoyl-CoA <=> 1,4-Dihydroxy-2-naphthoyl-CoA + H2O (R07263, EC 4.1.3.36). Catalysed by naphthoate synthase: KXZ72_08090.
(7) 1,4-Dihydroxy-2-naphthoyl-CoA <=> 1,4-Dihydroxy-2-naphthoate. Reaction R07262. No gene is listed for this step.
(8) 1,4-Dihydroxy-2-naphthoate + all-trans-Polyprenyl diphosphate <=> Demethylmenaquinol. all-trans-Polyprenyl diphosphate + 1,4-Dihydroxy-2-naphthoate <=> Demethylmenaquinol + Diphosphate + CO2 (R10757, EC 2.5.1.74). Catalysed by 1,4-dihydroxy-2-naphthoate polyprenyltransferase: KXZ72_08080.
(9) Demethylmenaquinol <=> Menaquinol. Demethylmenaquinol + S-Adenosyl-L-methionine <=> Menaquinol + S-Adenosyl-L-homocysteine (R09736, EC 2.1.1.163). Catalysed by demethylmenaquinone methyltransferase / 2-methoxy-6-polyprenyl-1,4-benzoquinol methylase: KXZ72_08025.

Heme biosynthesis, bacteria, glutamyl-tRNA => coproporphyrin III => heme (module M00926, partly present):
(1) L-Glutamyl-tRNA(Glu) <=> (S)-4-Amino-5-oxopentanoate. Reaction R04109 (KXZ72_01390), as in step 2 of module M00121.
(2) (S)-4-Amino-5-oxopentanoate <=> 5-Aminolevulinate. Reaction R02272 (hemL), as in step 3 of module M00121.
(3) 5-Aminolevulinate <=> Porphobilinogen. Reaction R00036 (hemB), as in step 4 of module M00121.
(4) Porphobilinogen <=> Hydroxymethylbilane. Reaction R00084 (hemC), as in step 5 of module M00121.
(5) Hydroxymethylbilane <=> Uroporphyrinogen III. Reaction R03165. No gene is listed for this step.
(6) Uroporphyrinogen III <=> Coproporphyrinogen III. Reaction R03197 (hemE), as in step 7 of module M00121.
(7) Coproporphyrinogen III <=> Coproporphyrin III. Coproporphyrinogen III + 3 Oxygen <=> Coproporphyrin III + 3 Hydrogen peroxide (R04178, EC 1.3.3.15). Catalysed by protoporphyrinogen/coproporphyrinogen III oxidase: KXZ72_01400.
(8) Coproporphyrin III <=> Fe-coproporphyrin III. Fe-coproporphyrin III + 2 H+ <=> Coproporphyrin III + Fe2+ (R11329, EC 4.99.1.9). Catalysed by protoporphyrin/coproporphyrin ferrochelatase: KXZ72_01410.
(9) Fe-coproporphyrin III <=> Heme. Reaction R11522. No gene is listed for this step.

Methylcitrate cycle (module M00982, partly present):
(1) Oxaloacetate + Propanoyl-CoA <=> 2-Methylcitrate. Reaction R00931. No gene is listed for this step.
(2) 2-Methylcitrate <=> 2-Methyl-trans-aconitate. Reaction R11263. No gene is listed for this step.
(3) 2-Methyl-trans-aconitate <=> (Z)-But-2-ene-1,2,3-tricarboxylate. Reaction R11264. No gene is listed for this step.
* Alternative to steps 2-3: 2-Methylcitrate <=> (Z)-But-2-ene-1,2,3-tricarboxylate. 2-Methylcitrate <=> (Z)-But-2-ene-1,2,3-tricarboxylate + H2O (R04424, EC 4.2.1.79). Catalysed by 2-methylcitrate dehydratase: KXZ72_02890.
(4) (Z)-But-2-ene-1,2,3-tricarboxylate <=> (2S,3R)-3-Hydroxybutane-1,2,3-tricarboxylate. (2S,3R)-3-Hydroxybutane-1,2,3-tricarboxylate <=> (Z)-But-2-ene-1,2,3-tricarboxylate + H2O (R04425, EC 4.2.1.99). Catalysed by aconitate hydratase A / 2-methylisocitrate dehydratase: acnA.
(5) (2S,3R)-3-Hydroxybutane-1,2,3-tricarboxylate <=> Succinate. (2S,3R)-3-Hydroxybutane-1,2,3-tricarboxylate <=> Pyruvate + Succinate (R00409, EC 4.1.3.30). Catalysed by isocitrate/methylisocitrate lyase: aceA.
(6) Succinate <=> Fumarate. Reaction R02164 (KXZ72_04390, sdhA, KXZ72_07075, sdhC, KXZ72_07065), as in step 8 of module M00009.
(7) Fumarate <=> (S)-Malate. Reaction R01082 (KXZ72_13800), as in step 9 of module M00009.
(8) (S)-Malate <=> Oxaloacetate. Reaction R00342 (KXZ72_10255), as in step 10 of module M00009. Alternatively: Reaction R00361 (KXZ72_07480), as in step 10 of module M00009.

Shikimate pathway, phosphoenolpyruvate + erythrose-4P => chorismate (module M00022, partly present):
(1) Phosphoenolpyruvate + D-Erythrose 4-phosphate <=> 2-Dehydro-3-deoxy-D-arabino-heptonate 7-phosphate. Phosphoenolpyruvate + D-Erythrose 4-phosphate + H2O <=> 2-Dehydro-3-deoxy-D-arabino-heptonate 7-phosphate + Orthophosphate (R01826, EC 2.5.1.54). Catalysed by 3-deoxy-7-phosphoheptulonate synthase: KXZ72_03730.
(2) 2-Dehydro-3-deoxy-D-arabino-heptonate 7-phosphate <=> 3-Dehydroquinate. 2-Dehydro-3-deoxy-D-arabino-heptonate 7-phosphate <=> 3-Dehydroquinate + Orthophosphate (R03083, EC 4.2.3.4). Catalysed by 3-dehydroquinate synthase: aroB (KXZ72_02520).
(3) 3-Dehydroquinate <=> 3-Dehydroshikimate. 3-Dehydroquinate <=> 3-Dehydroshikimate + H2O (R03084, EC 4.2.1.10). Catalysed by 3-dehydroquinate dehydratase II: aroQ (KXZ72_09370).
(4) 3-Dehydroshikimate <=> Shikimate. Reaction R02413. No gene is listed for this step.
(5) Shikimate <=> Shikimate 3-phosphate. ATP + Shikimate <=> ADP + Shikimate 3-phosphate (R02412, EC 2.7.1.71). Catalysed by shikimate kinase: KXZ72_02515.
(6) Shikimate 3-phosphate <=> 5-O-(1-Carboxyvinyl)-3-phosphoshikimate. Phosphoenolpyruvate + Shikimate 3-phosphate <=> Orthophosphate + 5-O-(1-Carboxyvinyl)-3-phosphoshikimate (R03460, EC 2.5.1.19). Catalysed by 3-phosphoshikimate 1-carboxyvinyltransferase: aroA (KXZ72_06425).
(7) 5-O-(1-Carboxyvinyl)-3-phosphoshikimate <=> Chorismate. 5-O-(1-Carboxyvinyl)-3-phosphoshikimate <=> Chorismate + Orthophosphate (R01714, EC 4.2.3.5). Catalysed by chorismate synthase: aroC (KXZ72_02510).

Tryptophan biosynthesis, chorismate => tryptophan (module M00023, partly present):
(1) Chorismate <=> Anthranilate. Chorismate + Ammonia <=> Anthranilate + Pyruvate + H2O (R00985, EC 4.1.3.27). Catalysed by anthranilate synthase component I: KXZ72_02665. Alternatively: Chorismate + L-Glutamine <=> Anthranilate + Pyruvate + L-Glutamate (R00986, EC 4.1.3.27). Catalysed by anthranilate synthase component I: KXZ72_02665.
(2) Anthranilate <=> N-(5-Phospho-D-ribosyl)anthranilate. N-(5-Phospho-D-ribosyl)anthranilate + Diphosphate <=> Anthranilate + 5-Phospho-alpha-D-ribose 1-diphosphate (R01073, EC 2.4.2.18). Catalysed by anthranilate phosphoribosyltransferase: trpD (KXZ72_03525).
(3) N-(5-Phospho-D-ribosyl)anthranilate <=> 1-(2-Carboxyphenylamino)-1-deoxy-D-ribulose 5-phosphate (R03509, EC 5.3.1.24). Catalysed by phosphoribosylanthranilate isomerase: KXZ72_05770; phosphoribosyl isomerase A: priA.
(4) 1-(2-Carboxyphenylamino)-1-deoxy-D-ribulose 5-phosphate <=> Indoleglycerol phosphate. 1-(2-Carboxyphenylamino)-1-deoxy-D-ribulose 5-phosphate <=> Indoleglycerol phosphate + CO2 + H2O (R03508, EC 4.1.1.48). Catalysed by indole-3-glycerol phosphate synthase: trpC (KXZ72_02680).
(5) Indoleglycerol phosphate <=> L-Tryptophan. L-Serine + Indoleglycerol phosphate <=> L-Tryptophan + D-Glyceraldehyde 3-phosphate + H2O (R02722, EC 4.2.1.20). Catalysed by tryptophan synthase alpha chain: trpA (KXZ72_02690); tryptophan synthase beta chain: trpB (KXZ72_02685).

De novo pyrimidine biosynthesis, glutamine (+ PRPP) => UMP (module M00051, partly present):
(1) L-Glutamine <=> Carbamoyl phosphate. 2 ATP + L-Glutamine + HCO3- + H2O <=> 2 ADP + Orthophosphate + L-Glutamate + Carbamoyl phosphate (R00575, EC 6.3.5.5). Catalysed by carbamoyl-phosphate synthase large subunit: carB (KXZ72_02585); carbamoyl-phosphate synthase small subunit: carA (KXZ72_02580).
(2) Carbamoyl phosphate <=> N-Carbamoyl-L-aspartate. Carbamoyl phosphate + L-Aspartate <=> Orthophosphate + N-Carbamoyl-L-aspartate (R01397, EC 2.1.3.2). Catalysed by aspartate carbamoyltransferase catalytic subunit: KXZ72_02565.
(3) N-Carbamoyl-L-aspartate <=> (S)-Dihydroorotate. (S)-Dihydroorotate + H2O <=> N-Carbamoyl-L-aspartate (R01993, EC 3.5.2.3). Catalysed by dihydroorotase: KXZ72_02570, KXZ72_11905.
(4) (S)-Dihydroorotate <=> Orotate. (S)-Dihydroorotate + Quinone <=> Orotate + Hydroquinone (R01868, EC 1.3.5.2). Catalysed by dihydroorotate dehydrogenase: KXZ72_03585.
(5) Orotate + 5-Phospho-alpha-D-ribose 1-diphosphate <=> Orotidine 5'-phosphate. Orotidine 5'-phosphate + Diphosphate <=> Orotate + 5-Phospho-alpha-D-ribose 1-diphosphate (R01870, EC 2.4.2.10). Catalysed by orotate phosphoribosyltransferase: pyrE (KXZ72_10350).
(6) Orotidine 5'-phosphate <=> UMP. Orotidine 5'-phosphate <=> UMP + CO2 (R00965, EC 4.1.1.23). Catalysed by orotidine-5'-phosphate decarboxylase: pyrF (KXZ72_02590).

Pimeloyl-ACP biosynthesis, BioC-BioH pathway, malonyl-ACP => pimeloyl-ACP (module M00572, partly present):
(1) Malonyl-[acyl-carrier protein] <=> Malonyl-[acp] methyl ester. Reaction R09543. No gene is listed for this step.
(2) Malonyl-[acp] methyl ester <=> 3-Ketoglutaryl-[acp] methyl ester. Malonyl-[acp] methyl ester + Malonyl-[acyl-carrier protein] <=> 3-Ketoglutaryl-[acp] methyl ester + CO2 + Acyl-carrier protein (R10115, EC 2.3.1.179). Catalysed by 3-oxoacyl-[acyl-carrier-protein] synthase II: fabF (KXZ72_01875), KXZ72_10905.
(3) 3-Ketoglutaryl-[acp] methyl ester <=> 3-Hydroxyglutaryl-[acp] methyl ester. 3-Ketoglutaryl-[acp] methyl ester + NADPH + H+ <=> 3-Hydroxyglutaryl-[acp] methyl ester + NADP+ (R10116, EC 1.1.1.100). Catalysed by 3-oxoacyl-[acyl-carrier protein] reductase: KXZ72_03120, KXZ72_04120, KXZ72_10880, KXZ72_11855, KXZ72_14010.
(4) 3-Hydroxyglutaryl-[acp] methyl ester <=> Enoylglutaryl-[acp] methyl ester. 3-Hydroxyglutaryl-[acp] methyl ester <=> Enoylglutaryl-[acp] methyl ester + H2O (R10117, EC 4.2.1.59). Catalysed by 3-hydroxyacyl-[acyl-carrier-protein] dehydratase: fabZ (KXZ72_10890).
(5) Enoylglutaryl-[acp] methyl ester <=> Glutaryl-[acp] methyl ester. Reaction R10118. No gene is listed for this step.
(6) Glutaryl-[acp] methyl ester <=> 3-Ketopimeloyl-[acp] methyl ester. Glutaryl-[acp] methyl ester + Malonyl-[acyl-carrier protein] <=> 3-Ketopimeloyl-[acp] methyl ester + CO2 + Acyl-carrier protein (R10119, EC 2.3.1.179). Catalysed by 3-oxoacyl-[acyl-carrier-protein] synthase II: fabF, KXZ72_10905.
(7) 3-Ketopimeloyl-[acp] methyl ester <=> 3-Hydroxypimeloyl-[acp] methyl ester. 3-Ketopimeloyl-[acp] methyl ester + NADPH + H+ <=> 3-Hydroxypimeloyl-[acp] methyl ester + NADP+ (R10120, EC 1.1.1.100). Catalysed by 3-oxoacyl-[acyl-carrier protein] reductase: KXZ72_03120, KXZ72_04120, KXZ72_10880, KXZ72_11855, KXZ72_14010.
(8) 3-Hydroxypimeloyl-[acp] methyl ester <=> Enoylpimeloyl-[acp] methyl ester. 3-Hydroxypimeloyl-[acp] methyl ester <=> Enoylpimeloyl-[acp] methyl ester + H2O (R10121, EC 4.2.1.59). Catalysed by 3-hydroxyacyl-[acyl-carrier-protein] dehydratase: fabZ.
(9) Enoylpimeloyl-[acp] methyl ester <=> Pimeloyl-[acyl-carrier protein] methyl ester. Reaction R10122. No gene is listed for this step.
(10) Pimeloyl-[acyl-carrier protein] methyl ester <=> Pimeloyl-[acyl-carrier protein]. Reaction R09725. No gene is listed for this step.

Fatty acid biosynthesis, initiation (module M00082, partly present):
(1) Acetyl-CoA <=> Malonyl-CoA. ATP + Acetyl-CoA + HCO3- <=> ADP + Orthophosphate + Malonyl-CoA (R00742, EC 6.4.1.2). Catalysed by acetyl-CoA/propionyl-CoA/long-chain acyl-CoA carboxylase, biotin carboxylase, biotin carboxyl carrier protein: KXZ72_04910, KXZ72_06880.
(2) Malonyl-CoA <=> Malonyl-[acyl-carrier protein]. Malonyl-CoA + Acyl-carrier protein <=> CoA + Malonyl-[acyl-carrier protein] (R01626, EC 2.3.1.39). Catalysed by [acyl-carrier-protein] S-malonyltransferase: KXZ72_01890, KXZ72_10875.
(3) From the substrate of step 1: Acetyl-CoA <=> Acetyl-[acyl-carrier protein]. Reaction R01624. No gene is listed for this step.
(4) Acetyl-[acyl-carrier protein] + Malonyl-[acyl-carrier protein] <=> Acetoacetyl-[acp]. Acetyl-[acyl-carrier protein] + Malonyl-[acyl-carrier protein] <=> Acetoacetyl-[acp] + CO2 + Acyl-carrier protein (R04355, EC 2.3.1.179). Catalysed by 3-oxoacyl-[acyl-carrier-protein] synthase II: fabF, KXZ72_10905.
* Alternative to steps 3-4: Acetyl-CoA + Malonyl-[acyl-carrier protein] <=> Acetoacetyl-[acp]. Acetyl-CoA + Malonyl-[acyl-carrier protein] <=> Acetoacetyl-[acp] + CoA + CO2 (R10707, EC 2.3.1.180). Catalysed by 3-oxoacyl-[acyl-carrier-protein] synthase III: KXZ72_01885.

Adenine ribonucleotide degradation, AMP => Urate (module M00958, partly present):
(1) AMP <=> IMP. Reaction R00181. No gene is listed for this step.
(2) IMP <=> Inosine. IMP + H2O <=> Inosine + Orthophosphate (R01126, EC 3.1.3.5). Catalysed by 5'-nucleotidase: KXZ72_10360.
(3) From the substrate of step 1: AMP <=> Adenosine. AMP + H2O <=> Adenosine + Orthophosphate (R00183, EC 3.1.3.5). Catalysed by 5'-nucleotidase: KXZ72_10360.
(4) Adenosine <=> Inosine. Adenosine + H2O <=> Inosine + Ammonia (R01560, EC 3.5.4.4). Catalysed by adenosine deaminase: KXZ72_07045.
(5) Inosine <=> Hypoxanthine. Inosine + Orthophosphate <=> Hypoxanthine + alpha-D-Ribose 1-phosphate (R01863, EC 2.4.2.1). Catalysed by purine-nucleoside phosphorylase: KXZ72_06895.
(6) Hypoxanthine <=> Xanthine. Reaction R01768 or R01769. No gene is listed for this step.
(7) Xanthine <=> Urate. Reaction R02103 or R02107. No gene is listed for this step.

Phenylalanine biosynthesis, chorismate => phenylpyruvate => phenylalanine (module M00024, partly present):
(1) Chorismate <=> Prephenate (R01715, EC 5.4.99.5). Catalysed by chorismate mutase: KXZ72_10625.
(2) Prephenate <=> Phenylpyruvate. Prephenate <=> Phenylpyruvate + H2O + CO2 (R01373, EC 4.2.1.51). Catalysed by prephenate dehydratase: pheA (KXZ72_08970).
(3) Phenylpyruvate <=> L-Phenylalanine. L-Phenylalanine + 2-Oxoglutarate <=> Phenylpyruvate + L-Glutamate (R00694, EC 2.6.1.1, 2.6.1.9). Catalysed by aspartate aminotransferase: KXZ72_07720; histidinol-phosphate aminotransferase: KXZ72_04660, KXZ72_09930.

Tyrosine biosynthesis, chorismate => HPP => tyrosine (module M00025, partly present):
(1) Chorismate <=> Prephenate. Reaction R01715 (KXZ72_10625), as in step 1 of module M00024.
(2) Prephenate <=> 3-(4-Hydroxyphenyl)pyruvate. Prephenate + NAD+ <=> 3-(4-Hydroxyphenyl)pyruvate + CO2 + NADH + H+ (R01728, EC 1.3.1.12). Catalysed by prephenate dehydrogenase: KXZ72_05950.
(3) 3-(4-Hydroxyphenyl)pyruvate <=> L-Tyrosine. L-Tyrosine + 2-Oxoglutarate <=> 3-(4-Hydroxyphenyl)pyruvate + L-Glutamate (R00734, EC 2.6.1.1, 2.6.1.9). Catalysed by aspartate aminotransferase: KXZ72_07720; histidinol-phosphate aminotransferase: KXZ72_04660, KXZ72_09930.

C1-unit interconversion, prokaryotes (module M00140, partly present):
(1) Tetrahydrofolate <=> 5,10-Methylenetetrahydrofolate. 5,10-Methylenetetrahydrofolate + Glycine + H2O <=> Tetrahydrofolate + L-Serine (R00945, EC 2.1.2.1). Catalysed by glycine hydroxymethyltransferase: KXZ72_12315.
(2) 5,10-Methylenetetrahydrofolate <=> 5,10-Methenyltetrahydrofolate. 5,10-Methylenetetrahydrofolate + NADP+ <=> 5,10-Methenyltetrahydrofolate + NADPH (R01220, EC 1.5.1.5). Catalysed by methylenetetrahydrofolate dehydrogenase (NADP+) / methenyltetrahydrofolate cyclohydrolase: KXZ72_12320.
(3) 5,10-Methenyltetrahydrofolate <=> 10-Formyltetrahydrofolate. 5,10-Methenyltetrahydrofolate + H2O <=> 10-Formyltetrahydrofolate + H+ (R01655, EC 3.5.4.9). Catalysed by methylenetetrahydrofolate dehydrogenase (NADP+) / methenyltetrahydrofolate cyclohydrolase: KXZ72_12320.
(4) 10-Formyltetrahydrofolate <=> Tetrahydrofolate. Reaction R00943. No gene is listed for this step.

Isoleucine biosynthesis, pyruvate => 2-oxobutanoate (module M00535, partly present):
(1) Pyruvate <=> (R)-2-Methylmalate. Reaction R07399. No gene is listed for this step.
(2) (R)-2-Methylmalate <=> 2-Methylmaleate. (R)-2-Methylmalate <=> 2-Methylmaleate + H2O (R03896, EC 4.2.1.35). Catalysed by 3-isopropylmalate/(R)-2-methylmalate dehydratase large subunit: leuC; 3-isopropylmalate/(R)-2-methylmalate dehydratase small subunit: leuD.
(3) 2-Methylmaleate <=> D-erythro-3-Methylmalate. 2-Methylmaleate + H2O <=> D-erythro-3-Methylmalate (R03898, EC 4.2.1.35). Catalysed by 3-isopropylmalate/(R)-2-methylmalate dehydratase large subunit: leuC; 3-isopropylmalate/(R)-2-methylmalate dehydratase small subunit: leuD.
(4) D-erythro-3-Methylmalate <=> 2-Oxobutanoate. 2-Oxobutanoate + CO2 + NADH + H+ <=> D-erythro-3-Methylmalate + NAD+ (R00994, EC 1.1.1.85). Catalysed by 3-isopropylmalate dehydrogenase: KXZ72_14555.

Guanine ribonucleotide degradation, GMP => Urate (module M00959, partly present):
(1) GMP <=> Guanosine. GMP + H2O <=> Guanosine + Orthophosphate (R01227, EC 3.1.3.5). Catalysed by 5'-nucleotidase: KXZ72_10360.
(2) Guanosine <=> Guanine. Guanosine + Orthophosphate <=> Guanine + alpha-D-Ribose 1-phosphate (R02147, EC 2.4.2.1). Catalysed by purine-nucleoside phosphorylase: KXZ72_06895.
(3) Guanine <=> Xanthine. Reaction R01676. No gene is listed for this step.
(4) Xanthine <=> Urate. Reaction R02103 or R02107. No gene is listed for this step.

Further reactions:
* Acetoacetyl-[acp] <=> (3R)-3-Hydroxybutanoyl-[acyl-carrier protein]. (3R)-3-Hydroxybutanoyl-[acyl-carrier protein] + NADP+ <=> Acetoacetyl-[acp] + NADPH + H+ (R04533, EC 1.1.1.100). Catalysed by 3-oxoacyl-[acyl-carrier protein] reductase: KXZ72_03120, KXZ72_04120, KXZ72_10880, KXZ72_11855, KXZ72_14010.
* (3R)-3-Hydroxybutanoyl-[acyl-carrier protein] <=> But-2-enoyl-[acyl-carrier protein]. (3R)-3-Hydroxybutanoyl-[acyl-carrier protein] <=> But-2-enoyl-[acyl-carrier protein] + H2O (R04428, EC 4.2.1.59). Catalysed by 3-hydroxyacyl-[acyl-carrier-protein] dehydratase: fabZ.
* Butyryl-[acp] + Malonyl-[acyl-carrier protein] <=> 3-Oxohexanoyl-[acp]. Butyryl-[acp] + Malonyl-[acyl-carrier protein] <=> 3-Oxohexanoyl-[acp] + CO2 + Acyl-carrier protein (R04952, EC 2.3.1.179). Catalysed by 3-oxoacyl-[acyl-carrier-protein] synthase II: fabF, KXZ72_10905.
* 3-Oxohexanoyl-[acp] <=> (3R)-3-Hydroxyhexanoyl-[acyl-carrier protein]. (3R)-3-Hydroxyhexanoyl-[acyl-carrier protein] + NADP+ <=> 3-Oxohexanoyl-[acp] + NADPH + H+ (R04953, EC 1.1.1.100). Catalysed by 3-oxoacyl-[acyl-carrier protein] reductase: KXZ72_03120, KXZ72_04120, KXZ72_10880, KXZ72_11855, KXZ72_14010.
* (3R)-3-Hydroxyhexanoyl-[acyl-carrier protein] <=> trans-Hex-2-enoyl-[acp]. (3R)-3-Hydroxyhexanoyl-[acyl-carrier protein] <=> trans-Hex-2-enoyl-[acp] + H2O (R04954, EC 4.2.1.59). Catalysed by 3-hydroxyacyl-[acyl-carrier-protein] dehydratase: fabZ.
* Hexanoyl-[acp] + Malonyl-[acyl-carrier protein] <=> 3-Oxooctanoyl-[acp]. Hexanoyl-[acp] + Malonyl-[acyl-carrier protein] <=> 3-Oxooctanoyl-[acp] + CO2 + Acyl-carrier protein (R04957, EC 2.3.1.179). Catalysed by 3-oxoacyl-[acyl-carrier-protein] synthase II: fabF, KXZ72_10905.
* 3-Oxooctanoyl-[acp] <=> (3R)-3-Hydroxyoctanoyl-[acyl-carrier protein]. (3R)-3-Hydroxyoctanoyl-[acyl-carrier protein] + NADP+ <=> 3-Oxooctanoyl-[acp] + NADPH + H+ (R04536, EC 1.1.1.100). Catalysed by 3-oxoacyl-[acyl-carrier protein] reductase: KXZ72_03120, KXZ72_04120, KXZ72_10880, KXZ72_11855, KXZ72_14010.
* (3R)-3-Hydroxyoctanoyl-[acyl-carrier protein] <=> trans-Oct-2-enoyl-[acp]. (3R)-3-Hydroxyoctanoyl-[acyl-carrier protein] <=> trans-Oct-2-enoyl-[acp] + H2O (R04537, EC 4.2.1.59). Catalysed by 3-hydroxyacyl-[acyl-carrier-protein] dehydratase: fabZ.
* Octanoyl-[acp] + Malonyl-[acyl-carrier protein] <=> 3-Oxodecanoyl-[acp]. Octanoyl-[acp] + Malonyl-[acyl-carrier protein] <=> 3-Oxodecanoyl-[acp] + CO2 + Acyl-carrier protein (R04960, EC 2.3.1.179). Catalysed by 3-oxoacyl-[acyl-carrier-protein] synthase II: fabF, KXZ72_10905.
* 3-Oxodecanoyl-[acp] <=> (3R)-3-Hydroxydecanoyl-[acyl-carrier protein]. (3R)-3-Hydroxydecanoyl-[acyl-carrier protein] + NADP+ <=> 3-Oxodecanoyl-[acp] + NADPH (R04534, EC 1.1.1.100). Catalysed by 3-oxoacyl-[acyl-carrier protein] reductase: KXZ72_03120, KXZ72_04120, KXZ72_10880, KXZ72_11855, KXZ72_14010.
* (3R)-3-Hydroxydecanoyl-[acyl-carrier protein] <=> trans-Dec-2-enoyl-[acp]. (3R)-3-Hydroxydecanoyl-[acyl-carrier protein] <=> trans-Dec-2-enoyl-[acp] + H2O (R04535, EC 4.2.1.59). Catalysed by 3-hydroxyacyl-[acyl-carrier-protein] dehydratase: fabZ.
* Decanoyl-[acp] + Malonyl-[acyl-carrier protein] <=> 3-Oxododecanoyl-[acp]. Decanoyl-[acp] + Malonyl-[acyl-carrier protein] <=> 3-Oxododecanoyl-[acp] + CO2 + Acyl-carrier protein (R04963, EC 2.3.1.179). Catalysed by 3-oxoacyl-[acyl-carrier-protein] synthase II: fabF, KXZ72_10905.
* 3-Oxododecanoyl-[acp] <=> (3R)-3-Hydroxydodecanoyl-[acyl-carrier protein]. (3R)-3-Hydroxydodecanoyl-[acyl-carrier protein] + NADP+ <=> 3-Oxododecanoyl-[acp] + NADPH + H+ (R04964, EC 1.1.1.100). Catalysed by 3-oxoacyl-[acyl-carrier protein] reductase: KXZ72_03120, KXZ72_04120, KXZ72_10880, KXZ72_11855, KXZ72_14010.
* (3R)-3-Hydroxydodecanoyl-[acyl-carrier protein] <=> trans-Dodec-2-enoyl-[acp]. (3R)-3-Hydroxydodecanoyl-[acyl-carrier protein] <=> trans-Dodec-2-enoyl-[acp] + H2O (R04965, EC 4.2.1.59). Catalysed by 3-hydroxyacyl-[acyl-carrier-protein] dehydratase: fabZ.
* Dodecanoyl-[acyl-carrier protein] + Malonyl-[acyl-carrier protein] <=> 3-Oxotetradecanoyl-[acp]. Dodecanoyl-[acyl-carrier protein] + Malonyl-[acyl-carrier protein] <=> 3-Oxotetradecanoyl-[acp] + CO2 + Acyl-carrier protein (R04726, EC 2.3.1.179). Catalysed by 3-oxoacyl-[acyl-carrier-protein] synthase II: fabF, KXZ72_10905.
* 3-Oxotetradecanoyl-[acp] <=> (3R)-3-Hydroxytetradecanoyl-[acyl-carrier protein]. (3R)-3-Hydroxytetradecanoyl-[acyl-carrier protein] + NADP+ <=> 3-Oxotetradecanoyl-[acp] + NADPH + H+ (R04566, EC 1.1.1.100). Catalysed by 3-oxoacyl-[acyl-carrier protein] reductase: KXZ72_03120, KXZ72_04120, KXZ72_10880, KXZ72_11855, KXZ72_14010.
* (3R)-3-Hydroxytetradecanoyl-[acyl-carrier protein] <=> trans-Tetradec-2-enoyl-[acp]. (3R)-3-Hydroxytetradecanoyl-[acyl-carrier protein] <=> trans-Tetradec-2-enoyl-[acp] + H2O (R04568, EC 4.2.1.59). Catalysed by 3-hydroxyacyl-[acyl-carrier-protein] dehydratase: fabZ.
* Tetradecanoyl-[acp] + Malonyl-[acyl-carrier protein] <=> 3-Oxohexadecanoyl-[acp]. Tetradecanoyl-[acp] + Malonyl-[acyl-carrier protein] <=> 3-Oxohexadecanoyl-[acp] + CO2 + Acyl-carrier protein (R04968, EC 2.3.1.179). Catalysed by 3-oxoacyl-[acyl-carrier-protein] synthase II: fabF, KXZ72_10905.
* 3-Oxohexadecanoyl-[acp] <=> (3R)-3-Hydroxypalmitoyl-[acyl-carrier protein]. (3R)-3-Hydroxypalmitoyl-[acyl-carrier protein] + NADP+ <=> 3-Oxohexadecanoyl-[acp] + NADPH + H+ (R04543, EC 1.1.1.100). Catalysed by 3-oxoacyl-[acyl-carrier protein] reductase: KXZ72_03120, KXZ72_04120, KXZ72_10880, KXZ72_11855, KXZ72_14010.
* (3R)-3-Hydroxypalmitoyl-[acyl-carrier protein] <=> trans-Hexadec-2-enoyl-[acp]. (3R)-3-Hydroxypalmitoyl-[acyl-carrier protein] <=> trans-Hexadec-2-enoyl-[acp] + H2O (R04544, EC 4.2.1.59). Catalysed by 3-hydroxyacyl-[acyl-carrier-protein] dehydratase: fabZ.
* Propenoyl-CoA <=> Propanoyl-CoA. Propanoyl-CoA + NADP+ <=> Propenoyl-CoA + NADPH + H+ (R00919, EC 1.3.1.-). Catalysed by acrylyl-CoA reductase (NADPH): KXZ72_09250.
* Propanoyl-CoA <=> (S)-Methylmalonyl-CoA. ATP + Propanoyl-CoA + HCO3- <=> ADP + Orthophosphate + (S)-Methylmalonyl-CoA (R01859, EC 6.4.1.3). Catalysed by acetyl-CoA/propionyl-CoA/long-chain acyl-CoA carboxylase, biotin carboxylase, biotin carboxyl carrier protein: KXZ72_04910, KXZ72_06880; propionyl-CoA/long-chain acyl-CoA carboxylase carboxyl transferase subunit: KXZ72_06845.
* Catechol <=> 2-Hydroxymuconate semialdehyde. Catechol + Oxygen <=> 2-Hydroxymuconate semialdehyde (R00816, EC 1.13.11.2). Catalysed by catechol 2,3-dioxygenase: KXZ72_07830.
* 4-Methylcatechol <=> 2-Hydroxy-5-methyl-cis,cis-muconic semialdehyde. 4-Methylcatechol + Oxygen <=> 2-Hydroxy-5-methyl-cis,cis-muconic semialdehyde (R05295, EC 1.13.11.2). Catalysed by catechol 2,3-dioxygenase: KXZ72_07830.
* OPC8-CoA <=> trans-2-Enoyl-OPC8-CoA. OPC8-CoA + FAD <=> trans-2-Enoyl-OPC8-CoA + FADH2 (R07888, EC 1.3.3.6). Catalysed by acyl-CoA oxidase: KXZ72_11000.
* 3-Oxo-OPC8-CoA <=> OPC6-CoA. OPC6-CoA + Acetyl-CoA <=> CoA + 3-Oxo-OPC8-CoA (R07891, EC 2.3.1.16). Catalysed by acetyl-CoA acyltransferase: KXZ72_02180.
* OPC6-CoA <=> trans-2-Enoyl-OPC6-CoA. OPC6-CoA + FAD <=> trans-2-Enoyl-OPC6-CoA + FADH2 (R07892, EC 1.3.3.6). Catalysed by acyl-CoA oxidase: KXZ72_11000.
* 3-Oxo-OPC6-CoA <=> OPC4-CoA. OPC4-CoA + Acetyl-CoA <=> CoA + 3-Oxo-OPC6-CoA (R07895, EC 2.3.1.16). Catalysed by acetyl-CoA acyltransferase: KXZ72_02180.
* OPC4-CoA <=> trans-2-Enoyl-OPC4-CoA. OPC4-CoA + FAD <=> trans-2-Enoyl-OPC4-CoA + FADH2 (R07896, EC 1.3.3.6). Catalysed by acyl-CoA oxidase: KXZ72_11000.
